One subsystem of AGORA 1.03 Clostridium sp. SS2/1, a genome-scale metabolic model of Clostridium sp. SS2/1: 166 reactions and 25 genes (part 1 of 2).

reaction | equation | compartment | EC | gene rule | PMID
14-methyl-hexa-decanoyl-ACP[acyl-carrier-protein] transferase | 14-methyl-hexa-decanoyl-ACP + CoA <-> acyl carrier protein + fa12coa,Anteiso-C17:0 CoA Anteisoheptadecanoyl-CoA | cytosol | - | 411484.7.peg.2133 | -
2-methylbutanoyl-CoA[acyl-carrier-protein] transferase | 2-methylbutanoyl-CoA(4-) + acyl carrier protein <-> 2-methylbutanoyl-ACP,2-methylbutyryl-ACP + CoA | cytosol | - | 411484.7.peg.2133 | -
12-methyl-tetra-decanoyl-ACP[acyl-carrier-protein] transferase | 12-methyl-tetra-decanoyl-ACP + CoA <-> acyl carrier protein + fa4coa,Anteiso-C15:0 CoA Anteisopentadecanoyl-CoA | cytosol | - | 411484.7.peg.2133 | -
2-methylpropionyl-CoA[acyl-carrier-protein] transferase | acyl carrier protein + isobutyryl-CoA(4-) <-> 2-methylpropionyl-ACP,isobutyryl-ACP + CoA | cytosol | - | 411484.7.peg.2133 | -
14-methyl-pentadecanoyl-ACP[acyl-carrier-protein] transferase | 14-methyl-pentadecanoyl-ACP + CoA <-> acyl carrier protein + fa6coa,Iso-C16:0 CoA Isohexadecanoyl-CoA | cytosol | - | 411484.7.peg.2133 | -
15-methyl-hexa-decanoyl-ACP[acyl-carrier-protein] transferase | 15-methyl-hexa-decanoyl-ACP + CoA <-> acyl carrier protein + fa11coa, Iso-C17:0 CoA Isoheptadecanoyl-CoA | cytosol | - | 411484.7.peg.2133 | -
13-methyl-tetra-decanoyl-ACP[acyl-carrier-protein] transferase | 13-methyl-tetra-decanoyl-ACP + CoA <-> acyl carrier protein + fa3coa,Iso-C15:0 CoA Isopentadecanoyl-CoA | cytosol | - | 411484.7.peg.2133 | -
12-methyl-tridecanoyl-ACP[acyl-carrier-protein] transferase | 12-methyl-tridecanoyl-ACP + CoA <-> acyl carrier protein + fa1coa,Iso-C14:0 CoA Isotetradecanoyl-CoA | cytosol | - | 411484.7.peg.2133 | -
3-methylbutanoyl-CoA[acyl-carrier-protein] transferase | acyl carrier protein + Isovaleryl-CoA <-> 3-methylbutanoyl-ACP,isovaleryl-ACP + CoA | cytosol | - | 411484.7.peg.2133 | -
hexadecanoyl-ACP[acyl-carrier-protein] transferase | CoA + Palmitoyl-ACP (n-C16:0ACP) <-> acyl carrier protein + Palmitoyl-CoA (n-C16:0CoA) | cytosol | - | 411484.7.peg.2133 | -
stearyl-ACP[acyl-carrier-protein] transferase | CoA + Octadecanoyl-ACP (n-C18:0ACP) <-> acyl carrier protein + Stearoyl-CoA (n-C18:0CoA) | cytosol | - | 411484.7.peg.2133 | -
tetradecanoyl-ACP[acyl-carrier-protein] transferase | CoA + Myristoyl-ACP (n-C14:0ACP) <-> acyl carrier protein + Tetradecanoyl-CoA (n-C14:0CoA) | cytosol | - | 411484.7.peg.2133 | -
myristoyl-1-acylglycerol-3-phosphate O-acyltransferase | 1-tetradecanoyl-sn-glycerol 3-phosphate + Tetradecanoyl-CoA (n-C14:0CoA) -> CoA + 1,2-ditetradecanoyl-sn-glycerol 3-phosphate | cytosol | - | 411484.7.peg.2709 | -
CDP-diacylglycerol synthetase (n-C14:0) | CTP + H+ + 1,2-ditetradecanoyl-sn-glycerol 3-phosphate -> CDP-1,2-ditetradecanoylglycerol + Diphosphate | cytosol | 2.7.7.41 | 411484.7.peg.1558 | -
Phosphatidylglycerol synthase (n-C14:0) | CDP-1,2-ditetradecanoylglycerol + Glycerol 3-phosphate -> CMP + H+ + Phosphatidylglycerophosphate (ditetradecanoyl, n-C14:0) | cytosol | - | 411484.7.peg.1700 | -
phosphatidylglycerol phosphate phosphatase (n-C14:0) | H2O + Phosphatidylglycerophosphate (ditetradecanoyl, n-C14:0) -> Phosphatidylglycerol (ditetradecanoyl, n-C14:0) + phosphate | cytosol | - | 411484.7.peg.378 | -
myristoyl-cardiolipin synthase | 2 Phosphatidylglycerol (ditetradecanoyl, n-C14:0) <-> cardiolipin (tetratetradecanoyl, n-C14:0) + Glycerol | cytosol | - | 411484.7.peg.736 | -
palmitoyl-cardiolipin synthase | 2 Phosphatidylglycerol (dihexadecanoyl, n-C16:0) <-> cardiolipin (tetrahexadecanoyl, n-C16:0) + Glycerol | cytosol | - | 411484.7.peg.736 | -
stearoyl-cardiolipin synthase | 2 Phosphatidylglycerol (dioctadecanoyl, n-C18:0) <-> cardiolipin (tetraoctadecanoyl, n-C18:0) + Glycerol | cytosol | - | 411484.7.peg.736 | -
anteisopentadecanoyl-cardiolipin synthase | 2 Phosphatidylglycerol (12-methyl-tetradecanoyl, anteiso-C15) <-> cardiolipin (12-methyl-tetradecanoyl, anteiso-C15) + Glycerol | cytosol | - | 411484.7.peg.736 | -
anteisoheptadecanoyl-cardiolipin synthase | 2 Phosphatidylglycerol (14-methyl-hexadecanoyl, anteiso-C17) <-> cardiolipin (14-methyl-hexadecanoyl, anteiso-C17) + Glycerol | cytosol | - | 411484.7.peg.736 | -
isotetradecanoyl-cardiolipin synthase | 2 Phosphatidylglycerol (12-methyltridecanoyl, iso-C14) <-> cardiolipin (12-methyl-tridecanoyl, iso-C14) + Glycerol | cytosol | - | 411484.7.peg.736 | -
isopentadecanoyl-cardiolipin synthase | 2 Phosphatidylglycerol (13-methyltetradecanoyl, iso-C15) <-> cardiolipin (13-methyl-tetradecanoyl, iso-C15) + Glycerol | cytosol | - | 411484.7.peg.736 | -
isohexadecanoyl-cardiolipin synthase | 2 Phosphatidylglycerol (14-methylpentadecanoyl, iso-C16) <-> cardiolipin (14-methyl-pentadecanoyl, iso-C16) + Glycerol | cytosol | - | 411484.7.peg.736 | -
isoheptadecanoyl-cardiolipin synthase | 2 Phosphatidylglycerol (15-methyl-hexadecanoyl, iso-C17) <-> cardiolipin (15-methyl-hexadecanoyl, iso-C17) + Glycerol | cytosol | - | 411484.7.peg.736 | -
Glycerol dehydrogenase | Glycerol + NAD+ -> glycerone + H+ + NADH | cytosol | 1.1.1.6 | 411484.7.peg.1242 or 411484.7.peg.2846 or 411484.7.peg.916 | -
dihydroxyacetone kinase | ATP + glycerone -> ADP + Dihydroxyacetone phosphate + H+ | cytosol | 2.7.1.29 | (411484.7.peg.133 and 411484.7.peg.134) or (411484.7.peg.1904 and 411484.7.peg.1905) | -
Glycerol-3-Phosphate Dehydrogenase (NAD) | Glycerol 3-phosphate + NAD+ <-> Dihydroxyacetone phosphate + H+ + NADH | cytosol | 1.1.1.8, 1.1.1.94 | 411484.7.peg.1915 or 411484.7.peg.2312 | -
glycerol-3-phosphate dehydrogenase (NADP) | Glycerol 3-phosphate + NADP+ <-> Dihydroxyacetone phosphate + H+ + NADPH | cytosol | 1.1.1.94 | 411484.7.peg.1915 or 411484.7.peg.2312 | -
Glycerol Kinase | ATP + Glycerol -> ADP + Glycerol 3-phosphate + H+ | cytosol | 2.7.1.30 | 411484.7.peg.1914 | -
glycerol-3-phosphate acyltransferase (C12:0) | Dodecanoyl-ACP (n-C12:0ACP) + Glycerol 3-phosphate -> 1-acyl-sn-glycerol 3-phosphate(2-) + acyl carrier protein | cytosol | 2.3.1.15 | 411484.7.peg.2311 and 411484.7.peg.647 | -
1-tetradecanoyl-sn-glycerol 3-phosphate O-acyltransferase (n-C12:0) | 1-acyl-sn-glycerol 3-phosphate(2-) + Dodecanoyl-ACP (n-C12:0ACP) -> acyl carrier protein + 1,2-didodecanoyl-sn-glycerol 3-phosphate | cytosol | 2.3.1.51 | 411484.7.peg.2709 | -
CDP-diacylglycerol synthetase (n-C12:0) | CTP + H+ + 1,2-didodecanoyl-sn-glycerol 3-phosphate -> CDP-1,2-didodecanoylglycerol + Diphosphate | cytosol | 2.7.7.41 | 411484.7.peg.1558 | -
Phosphatidylglycerol synthase (n-C12:0) | CDP-1,2-didodecanoylglycerol + Glycerol 3-phosphate -> CMP + H+ + Phosphatidylglycerophosphate (didodecanoyl, n-C12:0) | cytosol | 2.7.8.5 | 411484.7.peg.1700 | -
phosphatidylglycerol phosphate phosphatase (n-C14:0) | H2O + Phosphatidylglycerophosphate (didodecanoyl, n-C12:0) -> Phosphatidylglycerol (didodecanoyl, n-C12:0) + phosphate | cytosol | 3.1.3.27 | 411484.7.peg.378 | -
Phosphatidylserine syntase (n-C12:0) | CDP-1,2-didodecanoylglycerol + L-serine -> CMP + H+ + phosphatidylserine (didodecanoyl, n-C12:0) | cytosol | 2.7.8.8 | 411484.7.peg.807 | -
Phosphatidylserine decarboxylase (n-C12:0) | H+ + phosphatidylserine (didodecanoyl, n-C12:0) -> CO2 + phosphatidylethanolamine (didodecanoyl, n-C12:0) | cytosol | 4.1.1.65 | 411484.7.peg.808 | -
Lysophospholipase L1 (2-acylglycerophosphotidate, n-C12:0) | 1-acyl-sn-glycerol 3-phosphate(2-) + H2O -> laurate + Glycerol 3-phosphate + H+ | cytosol | - | 411484.7.peg.1443 or 411484.7.peg.2198 | -
glycerol-3-phosphate acyltransferase (C14:0) | Glycerol 3-phosphate + Myristoyl-ACP (n-C14:0ACP) -> 1-tetradecanoyl-sn-glycerol 3-phosphate + acyl carrier protein | cytosol | 2.3.1.15 | 411484.7.peg.2311 and 411484.7.peg.647 | -
1-tetradecanoyl-sn-glycerol 3-phosphate O-acyltransferase (n-C14:0) | 1-tetradecanoyl-sn-glycerol 3-phosphate + Myristoyl-ACP (n-C14:0ACP) -> acyl carrier protein + 1,2-ditetradecanoyl-sn-glycerol 3-phosphate | cytosol | 2.3.1.51 | 411484.7.peg.2709 | -
Lysophospholipase L1 (2-acylglycerophosphotidate, n-C14:0) | 1-tetradecanoyl-sn-glycerol 3-phosphate + H2O -> Glycerol 3-phosphate + H+ + tetradecanoate (n-C14:0) | cytosol | - | 411484.7.peg.1443 or 411484.7.peg.2198 | -
glycerol-3-phosphate acyltransferase (C14:1) | Glycerol 3-phosphate + cis-tetradec-7-enoyl-[acyl-carrier protein] (n-C14:1) -> 1-tetradec-7-enoyl-sn-glycerol 3-phosphate + acyl carrier protein | cytosol | 2.3.1.15 | 411484.7.peg.2311 and 411484.7.peg.647 | -
1-tetradec-7-enoyl-sn-glycerol 3-phosphate O-acyltransferase (n-C14:1) | 1-tetradec-7-enoyl-sn-glycerol 3-phosphate + cis-tetradec-7-enoyl-[acyl-carrier protein] (n-C14:1) -> acyl carrier protein + 1,2-ditetradec-7-enoyl-sn-glycerol 3-phosphate | cytosol | 2.3.1.51 | 411484.7.peg.2709 | -
CDP-diacylglycerol synthetase (n-C14:1) | CTP + H+ + 1,2-ditetradec-7-enoyl-sn-glycerol 3-phosphate -> CDP-1,2-ditetradec-7-enoylglycerol + Diphosphate | cytosol | 2.7.7.41 | 411484.7.peg.1558 | -
Phosphatidylglycerol synthase (n-C14:1) | CDP-1,2-ditetradec-7-enoylglycerol + Glycerol 3-phosphate -> CMP + H+ + Phosphatidylglycerophosphate (ditetradec-7-enoyl, n-C14:1) | cytosol | - | 411484.7.peg.1700 | -
phosphatidylglycerol phosphate phosphatase (n-C14:1) | H2O + Phosphatidylglycerophosphate (ditetradec-7-enoyl, n-C14:1) -> Phosphatidylglycerol (ditetradec-7-enoyl, n-C14:1) + phosphate | cytosol | - | 411484.7.peg.378 | -
Phosphatidylserine syntase (n-C14:1) | CDP-1,2-ditetradec-7-enoylglycerol + L-serine -> CMP + H+ + phosphatidylserine (ditetradec-7-enoyl, n-C14:1) | cytosol | - | 411484.7.peg.807 | -
Phosphatidylserine decarboxylase (n-C14:1) | H+ + phosphatidylserine (ditetradec-7-enoyl, n-C14:1) -> CO2 + phosphatidylethanolamine (ditetradec-7-enoyl, n-C14:1) | cytosol | - | 411484.7.peg.808 | -
Lysophospholipase L1 (2-acylglycerophosphotidate, n-C14:1) | 1-tetradec-7-enoyl-sn-glycerol 3-phosphate + H2O -> Glycerol 3-phosphate + H+ + tetradecenoate (n-C14:1) | cytosol | - | 411484.7.peg.1443 or 411484.7.peg.2198 | -
glycerol-3-phosphate acyltransferase (C16:0) | Glycerol 3-phosphate + Palmitoyl-ACP (n-C16:0ACP) -> 1-hexadecanoyl-sn-glycerol 3-phosphate + acyl carrier protein | cytosol | 2.3.1.15 | 411484.7.peg.2311 and 411484.7.peg.647 | -
palmitoyl-1-acylglycerol-3-phosphate O-acyltransferase | 1-hexadecanoyl-sn-glycerol 3-phosphate + Palmitoyl-CoA (n-C16:0CoA) -> CoA + 1,2-dihexadecanoyl-sn-glycerol 3-phosphate | cytosol | - | 411484.7.peg.2709 | -
CDP-diacylglycerol synthetase (n-C16:0) | CTP + H+ + 1,2-dihexadecanoyl-sn-glycerol 3-phosphate -> CDP-1,2-dihexadecanoylglycerol + Diphosphate | cytosol | 2.7.7.41 | 411484.7.peg.1558 | -
Phosphatidylglycerol synthase (n-C16:0) | CDP-1,2-dihexadecanoylglycerol + Glycerol 3-phosphate -> CMP + H+ + Phosphatidylglycerophosphate (dihexadecanoyl, n-C16:0) | cytosol | 2.7.8.5 | 411484.7.peg.1700 | -
phosphatidylglycerol phosphate phosphatase (n-C16:0) | H2O + Phosphatidylglycerophosphate (dihexadecanoyl, n-C16:0) -> Phosphatidylglycerol (dihexadecanoyl, n-C16:0) + phosphate | cytosol | 3.1.3.27 | 411484.7.peg.378 | -
Phosphatidylserine syntase (n-C16:0) | CDP-1,2-dihexadecanoylglycerol + L-serine -> CMP + H+ + phosphatidylserine (dihexadecanoyl, n-C16:0) | cytosol | 2.7.8.8 | 411484.7.peg.807 | -
Phosphatidylserine decarboxylase (n-C16:0) | H+ + phosphatidylserine (dihexadecanoyl, n-C16:0) -> CO2 + phosphatidylethanolamine (dihexadecanoyl, n-C16:0) | cytosol | 4.1.1.65 | 411484.7.peg.808 | -
1-hexadecanoyl-sn-glycerol 3-phosphate O-acyltransferase (n-C16:0) | 1-hexadecanoyl-sn-glycerol 3-phosphate + Palmitoyl-ACP (n-C16:0ACP) -> acyl carrier protein + 1,2-dihexadecanoyl-sn-glycerol 3-phosphate | cytosol | 2.3.1.51 | 411484.7.peg.2709 | -
Lysophospholipase L1 (2-acylglycerophosphotidate, n-C16:0) | 1-hexadecanoyl-sn-glycerol 3-phosphate + H2O -> Glycerol 3-phosphate + H+ + Hexadecanoate (n-C16:0) | cytosol | - | 411484.7.peg.1443 or 411484.7.peg.2198 | -
glycerol-3-phosphate acyltransferase (C16:1) | Glycerol 3-phosphate + cis-hexadec-9-enoyl-[acyl-carrier protein] (n-C16:1) -> 1-hexadec-9-enoyl-sn-glycerol 3-phosphate + acyl carrier protein | cytosol | 2.3.1.15 | 411484.7.peg.2311 and 411484.7.peg.647 | -
1-hexadec-7-enoyl-sn-glycerol 3-phosphate O-acyltransferase (n-C16:1) | 1-hexadec-9-enoyl-sn-glycerol 3-phosphate + cis-hexadec-9-enoyl-[acyl-carrier protein] (n-C16:1) -> acyl carrier protein + 1,2-dihexadec-9-enoyl-sn-glycerol 3-phosphate | cytosol | 2.3.1.51 | 411484.7.peg.2709 | -
CDP-diacylglycerol synthetase (n-C16:1) | CTP + H+ + 1,2-dihexadec-9-enoyl-sn-glycerol 3-phosphate -> CDP-1,2-dihexadec-9-enoylglycerol + Diphosphate | cytosol | 2.7.7.41 | 411484.7.peg.1558 | -
Phosphatidylglycerol synthase (n-C16:1) | CDP-1,2-dihexadec-9-enoylglycerol + Glycerol 3-phosphate -> CMP + H+ + Phosphatidylglycerophosphate (dihexadec-9-enoyl, n-C16:1) | cytosol | 2.7.8.5 | 411484.7.peg.1700 | -
phosphatidylglycerol phosphate phosphatase (n-C16:1) | H2O + Phosphatidylglycerophosphate (dihexadec-9-enoyl, n-C16:1) -> Phosphatidylglycerol (dihexadec-9-enoyl, n-C16:1) + phosphate | cytosol | 3.1.3.27 | 411484.7.peg.378 | -
Phosphatidylserine syntase (n-C16:1) | CDP-1,2-dihexadec-9-enoylglycerol + L-serine -> CMP + H+ + phosphatidylserine (dihexadec-9-enoyl, n-C16:1) | cytosol | 2.7.8.8 | 411484.7.peg.807 | -
Phosphatidylserine decarboxylase (n-C16:1) | H+ + phosphatidylserine (dihexadec-9-enoyl, n-C16:1) -> CO2 + phosphatidylethanolamine (dihexadec-9enoyl, n-C16:1) | cytosol | 4.1.1.65 | 411484.7.peg.808 | -
Lysophospholipase L1 (2-acylglycerophosphotidate, n-C16:1) | 1-hexadec-9-enoyl-sn-glycerol 3-phosphate + H2O -> Glycerol 3-phosphate + H+ + Hexadecenoate (n-C16:1) | cytosol | - | 411484.7.peg.1443 or 411484.7.peg.2198 | -
glycerol-3-phosphate acyltransferase (C18:0) | Glycerol 3-phosphate + Octadecanoyl-ACP (n-C18:0ACP) -> 1-octadecanoyl-sn-glycerol 3-phosphate + acyl carrier protein | cytosol | 2.3.1.15 | 411484.7.peg.2311 and 411484.7.peg.647 | -
stearoyl-1-acylglycerol-3-phosphate O-acyltransferase | 1-octadecanoyl-sn-glycerol 3-phosphate + Stearoyl-CoA (n-C18:0CoA) -> CoA + 1,2-dioctadecanoyl-sn-glycerol 3-phosphate | cytosol | - | 411484.7.peg.2709 | -
CDP-diacylglycerol synthetase (n-C18:0) | CTP + H+ + 1,2-dioctadecanoyl-sn-glycerol 3-phosphate -> CDP-1,2-dioctadecanoylglycerol + Diphosphate | cytosol | 2.7.7.41 | 411484.7.peg.1558 | -
Phosphatidylglycerol synthase (n-C18:0) | CDP-1,2-dioctadecanoylglycerol + Glycerol 3-phosphate -> CMP + H+ + Phosphatidylglycerophosphate (dioctadecanoyl, n-C18:0) | cytosol | 2.7.8.5 | 411484.7.peg.1700 | -
phosphatidylglycerol phosphate phosphatase (n-C18:0) | H2O + Phosphatidylglycerophosphate (dioctadecanoyl, n-C18:0) -> Phosphatidylglycerol (dioctadecanoyl, n-C18:0) + phosphate | cytosol | 3.1.3.27 | 411484.7.peg.378 | -
Phosphatidylserine syntase (n-C18:0) | CDP-1,2-dioctadecanoylglycerol + L-serine -> CMP + H+ + phosphatidylserine (dioctadecanoyl, n-C18:0) | cytosol | 2.7.8.8 | 411484.7.peg.807 | -
Phosphatidylserine decarboxylase (n-C18:0) | H+ + phosphatidylserine (dioctadecanoyl, n-C18:0) -> CO2 + phosphatidylethanolamine (dioctadecanoyl, n-C18:0) | cytosol | 4.1.1.65 | 411484.7.peg.808 | -
1-octadecanoyl-sn-glycerol 3-phosphate O-acyltransferase (n-C18:0) | 1-octadecanoyl-sn-glycerol 3-phosphate + Octadecanoyl-ACP (n-C18:0ACP) -> acyl carrier protein + 1,2-dioctadecanoyl-sn-glycerol 3-phosphate | cytosol | 2.3.1.51 | 411484.7.peg.2709 | -
Lysophospholipase L1 (2-acylglycerophosphotidate, n-C18:0) | 1-octadecanoyl-sn-glycerol 3-phosphate + H2O -> Glycerol 3-phosphate + H+ + octadecanoate (n-C18:0) | cytosol | - | 411484.7.peg.1443 or 411484.7.peg.2198 | -
glycerol-3-phosphate acyltransferase (C18:1) | Glycerol 3-phosphate + cis-octadec-11-enoyl-[acyl-carrier protein] (n-C18:1) -> 1-octadec-11-enoyl-sn-glycerol 3-phosphate + acyl carrier protein | cytosol | 2.3.1.15 | 411484.7.peg.2311 and 411484.7.peg.647 | -
1-octadec-7-enoyl-sn-glycerol 3-phosphate O-acyltransferase (n-C18:1) | 1-octadec-11-enoyl-sn-glycerol 3-phosphate + cis-octadec-11-enoyl-[acyl-carrier protein] (n-C18:1) -> acyl carrier protein + 1,2-dioctadec-11-enoyl-sn-glycerol 3-phosphate | cytosol | 2.3.1.51 | 411484.7.peg.2709 | -
CDP-diacylglycerol synthetase (n-C18:1) | CTP + H+ + 1,2-dioctadec-11-enoyl-sn-glycerol 3-phosphate -> CDP-1,2-dioctadec-11-enoylglycerol + Diphosphate | cytosol | 2.7.7.41 | 411484.7.peg.1558 | -
Phosphatidylglycerol synthase (n-C18:1) | CDP-1,2-dioctadec-11-enoylglycerol + Glycerol 3-phosphate -> CMP + H+ + Phosphatidylglycerophosphate (dioctadec-11-enoyl, n-C18:1) | cytosol | 2.7.8.5 | 411484.7.peg.1700 | -
phosphatidylglycerol phosphate phosphatase (n-C18:1) | H2O + Phosphatidylglycerophosphate (dioctadec-11-enoyl, n-C18:1) -> Phosphatidylglycerol (dioctadec-11-enoyl, n-C18:1) + phosphate | cytosol | 3.1.3.27 | 411484.7.peg.378 | -
Phosphatidylserine syntase (n-C18:1) | CDP-1,2-dioctadec-11-enoylglycerol + L-serine -> CMP + H+ + phosphatidylserine (dioctadec-11-enoyl, n-C18:1) | cytosol | 2.7.8.8 | 411484.7.peg.807 | -
Phosphatidylserine decarboxylase (n-C18:1) | H+ + phosphatidylserine (dioctadec-11-enoyl, n-C18:1) -> CO2 + phosphatidylethanolamine (dioctadec-11-enoyl, n-C18:1) | cytosol | 4.1.1.65 | 411484.7.peg.808 | -
Lysophospholipase L1 (2-acylglycerophosphotidate, n-C18:1) | 1-octadec-11-enoyl-sn-glycerol 3-phosphate + H2O -> Glycerol 3-phosphate + H+ + octadecenoate (n-C18:1) | cytosol | - | 411484.7.peg.1443 or 411484.7.peg.2198 | -
anteisopentadecanoyl-glycerol-3-phosphate O-acyltransferase | fa4coa,Anteiso-C15:0 CoA Anteisopentadecanoyl-CoA + Glycerol 3-phosphate + H+ -> 1-anteisopentadecanoyl-sn-glycerol 3-phosphate (12-methyl-tetradecanoyl, anteiso-C15) + CoA | cytosol | - | 411484.7.peg.2311 and 411484.7.peg.647 | -
anteisopentadecanoyl-1-acylglycerol-3-phosphate O-acyltransferase | 1-anteisopentadecanoyl-sn-glycerol 3-phosphate (12-methyl-tetradecanoyl, anteiso-C15) + fa4coa,Anteiso-C15:0 CoA Anteisopentadecanoyl-CoA -> CoA + H+ + 1,2-dianteisopentadecanoyl-sn-glycerol 3-phosphate (12-methyl-tetradecanoyl, anteiso-C15) | cytosol | - | 411484.7.peg.2709 | -
anteisopentadecanoyl-phosphatidate cytidylyltransferase | CTP + H+ + 1,2-dianteisopentadecanoyl-sn-glycerol 3-phosphate (12-methyl-tetradecanoyl, anteiso-C15) -> CDP-1,2-dianteisopentadecanoylglycerol (12-methyl-tetradecanoyl, anteiso-C15) + Diphosphate | cytosol | - | 411484.7.peg.1558 | -
anteisopentadecanoyl-CDPdiacylglycerolsn-glycerol-3-phosphate 3-phosphatidyltransferase | CDP-1,2-dianteisopentadecanoylglycerol (12-methyl-tetradecanoyl, anteiso-C15) + Glycerol 3-phosphate -> CMP + H+ + Phosphatidylglycerophosphate (12-methyl-tetradecanoyl, anteiso-C15) | cytosol | - | 411484.7.peg.1700 | -
anteisopentadecanoyl-Phosphatidylglycerophosphate phosphohydrolase | H2O + Phosphatidylglycerophosphate (12-methyl-tetradecanoyl, anteiso-C15) -> Phosphatidylglycerol (12-methyl-tetradecanoyl, anteiso-C15) + phosphate | cytosol | - | 411484.7.peg.378 | -
anteisopentadecanoyl-CDPdiacylglycerol-serine O-phosphatidyltransferase | CDP-1,2-dianteisopentadecanoylglycerol (12-methyl-tetradecanoyl, anteiso-C15) + L-serine -> CMP + H+ + Phosphatidylserine (12-methyl-tetradecanoyl, anteiso-C15) | cytosol | - | 411484.7.peg.807 | -

Subsystem: Glycerophospholipid metabolism